The Consensus Genome-Scale Metabolic Model of Yeast (hongzhonglu/digital_cell_course): Pyrimidine metabolism
Organism: Saccharomyces cerevisiae S288C
59 reactions and 29 genes.

reaction | equation | compartment | EC | gene rule | PMID
r_0250: carbamoyl-phosphate synthase (glutamine-hydrolysing) | 2 ATP + bicarbonate + H2O + L-glutamine -> 2 ADP + carbamoyl phosphate + 2 H+ + L-glutamate + phosphate | cytoplasm | 2.1.3.2, 6.3.5.5 | URA2 and CPA2 and CPA1 | -
r_0214: aspartate carbamoyltransferase | carbamoyl phosphate + L-aspartate -> H+ + N-carbamoyl-L-aspartate + phosphate | cytoplasm | 2.1.3.2, 6.3.5.5 | URA2 | -
r_0349: dihydroorotase | (S)-dihydroorotate + H2O <-> H+ + N-carbamoyl-L-aspartate | cytoplasm | 3.5.2.3 | URA4 | 2897615
r_0326: dCMP deaminase | dCMP + H+ + H2O <-> ammonium + dUMP | cytoplasm | 3.5.4.12 | DCD1 | -
r_1045: thymidylate synthase | 5,10-methylenetetrahydrofolate + dUMP -> dihydrofolic acid + dTMP | cytoplasm | 2.1.1.45 | CDC21 | -
r_0363: dTMP kinase | ATP + dTMP -> ADP + dTDP | cytoplasm | 2.7.4.9 | CDC8 | -
r_0799: nucleoside diphosphate kinase | ATP + dTDP -> ADP + dTTP | cytoplasm | 2.7.4.6 | YNK1 | -
r_1617: 5'-nucleotidase (dTMP) | dTMP + H2O -> phosphate + thymidine | cytoplasm | - | YGK1 or YBR242W | -
r_2074: thymidine kinase (ATP:thymidine) | ATP + thymidine -> ADP + dTMP + H+ | cytoplasm | - | - | -
r_1079: uridylate kinase (dUMP) | ATP + dUMP -> ADP + dUDP | cytoplasm | 2.7.4.14 | URA6 | -
r_0803: nucleoside diphosphate kinase | ATP + dUDP <-> ADP + dUTP | cytoplasm | 2.7.4.6 | YNK1 | -
r_0364: dUTP diphosphatase | dUTP + H2O -> diphosphate + dUMP + H+ | cytoplasm | 3.6.1.23 | HAM1 or DUT1 | -
r_1618: 5'-nucleotidase (dUMP) | dUMP + H2O -> 2'-deoxyuridine + phosphate | cytoplasm | - | - | -
r_1734: deoxyuridine kinase (ATP:deoxyuridine) | 2'-deoxyuridine + ATP -> ADP + dUMP + H+ | cytoplasm | - | - | -
r_0453: dihydoorotic acid dehydrogenase | (S)-dihydroorotate + fumarate -> orotate + succinate | cytoplasm | 1.3.98.1 | URA1 | 1409592
r_0820: orotate phosphoribosyltransferase | diphosphate + orotidine 5'-(dihydrogen phosphate) <-> orotate + PRPP | cytoplasm | 2.4.2.10 | URA5 or URA10 | -
r_1074: uracil phosphoribosyltransferase | PRPP + uracil -> diphosphate + UMP | cytoplasm | 2.4.2.9 | FUR1 | -
r_1072: UMP kinase | ATP + UMP -> ADP + UDP | cytoplasm | 2.7.4.14 | URA6 | -
r_0790: nucleoside diphosphatase | H2O + UDP -> H+ + phosphate + UMP | cytoplasm | 3.6.1.5 | YND1 | 10409709
r_0811: nucleoside-diphosphate kinase (ATP:UDP) | ATP + UDP -> ADP + UTP | cytoplasm | 2.7.4.6 | YNK1 | -
r_0306: CTP synthase (glutamine) | ATP + H2O + L-glutamine + UTP -> ADP + CTP + 2 H+ + L-glutamate + phosphate | cytoplasm | 6.3.4.2 | URA7 or URA8 | -
r_0806: nucleoside triphosphatase | CTP + H2O -> CDP + H+ + phosphate | cytoplasm | 3.6.1.5 | YND1 | -
r_0792: nucleoside diphosphatase | CDP + H2O -> CMP + H+ + phosphate | cytoplasm | 3.6.1.5 | YND1 | -
r_0795: nucleoside diphosphate kinase | ATP + CDP -> ADP + CTP | cytoplasm | 2.7.4.6 | YNK1 | -
r_0971: ribonucleoside-triphosphate reductase (CTP) | CTP + H+ + TRX1 -> dCTP + H2O + TRX1 disulphide | cytoplasm | - | TRX2 | -
r_0976: ribonucleotide reductase | CDP + H+ + TRX1 -> dCDP + H2O + TRX1 disulphide | cytoplasm | 1.17.4.1 | RNR1 or RNR4 or RNR3 or RNR2 | -
r_0797: nucleoside diphosphate kinase | ATP + dCDP -> ADP + dCTP | cytoplasm | 2.7.4.6 | YNK1 | -
r_1704: cytidylate kinase (dCMP) | ATP + dCMP <-> ADP + dCDP | cytoplasm | - | URA6 | -
r_0307: CTP synthase (NH3) | ammonium + ATP + UTP -> ADP + CTP + 2 H+ + phosphate | cytoplasm | 6.3.4.2 | URA7 or URA8 | -
r_0805: nucleoside triphosphatase | H2O + UTP -> H+ + phosphate + UDP | cytoplasm | 3.6.1.5 | YND1 | 10409709
r_0973: ribonucleoside-triphosphate reductase (UTP) | H+ + UTP + TRX1 -> dUTP + H2O + TRX1 disulphide | cytoplasm | - | TRX2 | -
r_0821: orotidine-5'-phosphate decarboxylase | H+ + orotidine 5'-(dihydrogen phosphate) -> CO2 + UMP | cytoplasm | 4.1.1.23 | URA3 | -
r_0977: ribonucleotide reductase | CDP + H+ + TRX1 -> dCDP + H2O + TRX1 disulphide | nucleus | 1.17.4.1 | RNR1 or RNR4 or RNR3 or RNR2 | -
r_1073: UMP kinase | ATP + UMP -> ADP + UDP | nucleus | 2.7.4.14 | URA6 | -
r_1080: uridylate kinase (dUMP) | ATP + dUMP -> ADP + dUDP | nucleus | 2.7.4.14 | URA6 | -
r_1615: 5'-nucleotidase (dCMP) | dCMP + H2O -> deoxycytidine + phosphate | cytoplasm | - | YGK1 or YBR242W | -
r_1690: CMP nucleosidase | CMP + H2O -> cytosine + ribose-5-phosphate | cytoplasm | - | - | -
r_0318: cytosine deaminase | cytosine + H+ + H2O -> ammonium + uracil | cytoplasm | 3.5.4.1 | FCY1 | -
r_2031: pyrimidine-nucleoside phosphorylase (uracil) | phosphate + uridine <-> alpha-D-ribose 1-phosphate(2-) + uracil | cytoplasm | - | - | -
r_1703: cytidylate kinase (CMP) | ATP + CMP -> ADP + CDP | cytoplasm | - | URA6 | -
r_4357: alkaline phosphatase | H2O + uridine 2'-phosphate -> phosphate + uridine | cytoplasm | 3.1.3.- | - | -
r_1077: uridine kinase (ATP:uridine) | ATP + uridine -> ADP + H+ + UMP | cytoplasm | 2.7.1.48 | DAS2 or URK1 | -
r_1078: uridine kinase (GTP:uridine) | GTP + uridine -> GDP + H+ + UMP | cytoplasm | 2.7.1.48 | DAS2 or URK1 | -
r_4359: Uridine 3'-monophosphate phosphohydrolase | H2O + 3'-UMP -> phosphate + uridine | cytoplasm | 3.1.3.6 | - | -
r_4370: alkaline phosphatase | H2O + cytidine 2'-phosphate -> cytidine + phosphate | cytoplasm | 3.1.3.- | - | -
r_0315: cytidine kinase (GTP) | cytidine + GTP -> CMP + GDP + H+ | cytoplasm | 2.7.1.48 | URK1 | -
r_4747: cytidine kinase (ATP) | ATP + cytidine -> ADP + CMP + H+ | cytoplasm | 2.7.1.48 | URK1 or DAS2 | -
r_4413: deoxynucleotide 3'-phosphatase | H2O + thymidine 3'-monophosphate -> phosphate + thymidine | cytoplasm | 3.1.3.34 | - | -
r_4436: nucleotide-specific phosphatase (thymidine 5'-monophosphate) | H2O + thymidine 5'-monophosphate -> phosphate + thymidine | cytoplasm | - | - | -
r_4764: 5-methylcytosine deaminase | H+ + H2O + 5-methylcytosine -> ammonium + thymine | cytoplasm | 3.5.4.1 | FCY1 | -
r_4770: nucleoside diphosphate kinase | ATP + CDP -> ADP + CTP | mitochondrion | 2.7.4.6 | YNK1 | -
r_4771: nucleoside diphosphate kinase | ATP + dADP -> ADP + dATP | mitochondrion | 2.7.4.6 | YNK1 | -
r_4772: nucleoside diphosphate kinase | ATP + dCDP -> ADP + dCTP | mitochondrion | 2.7.4.6 | YNK1 | -
r_4773: nucleoside diphosphate kinase | ATP + dGDP -> ADP + dGTP | mitochondrion | 2.7.4.6 | YNK1 | -
r_4774: nucleoside diphosphate kinase | ATP + dTDP -> ADP + dTTP | mitochondrion | 2.7.4.6 | YNK1 | -
r_4775: nucleoside diphosphate kinase | ATP + GDP -> ADP + GTP | mitochondrion | 2.7.4.6 | YNK1 | -
r_4776: nucleoside diphosphate kinase | ATP + IDP -> ADP + ITP | mitochondrion | 2.7.4.6 | YNK1 | -
r_4777: nucleoside diphosphate kinase | ATP + dIDP <-> ADP + dITP | mitochondrion | 2.7.4.6 | YNK1 | -
r_4778: nucleoside diphosphate kinase | ATP + dUDP <-> ADP + dUTP | mitochondrion | 2.7.4.6 | YNK1 | -